One subsystem of KBase model GCF_000012425.1, a genome-scale metabolic model of Dechloromonas aromatica RCB: 9 reactions and 10 genes.
The model file names no subsystems; reactions are grouped by the subsystem or pathway that their identifiers have in BiGG, VMH, KEGG or MetaCyc, so a group may be only a fragment of its pathway.

- NADP + beta-D-Glucose 6-phosphate ⇌ NADPH + H+ + 6-phospho-D-glucono-1-5-lactone in the cytosol. beta-D-Glucose-6-phosphate:NADP+ 1-oxoreductase (EC 1.1.1.49), encoded by DARO_RS10680.
- H2O + 6-phospho-D-glucono-1-5-lactone → H+ + 6-Phospho-D-gluconate in the cytosol. 6-Phospho-D-glucono-1,5-lactone lactonohydrolase (EC 3.1.1.31), encoded by DARO_RS10685.
- NADP + 6-Phospho-D-gluconate → NADPH + CO2 + D-Ribulose5-phosphate in the cytosol. 6-Phospho-D-gluconate:NADP+ 2-oxidoreductase (decarboxylating) (EC 1.1.1.351, 1.1.1.44), encoded by DARO_RS10675.
- ribose-5-phosphate ⇌ D-Ribulose5-phosphate in the cytosol. D-ribose-5-phosphate aldose-ketose-isomerase (EC 5.3.1.6), encoded by DARO_RS18175.
- D-Ribulose5-phosphate ⇌ D-Xylulose5-phosphate in the cytosol. D-Ribulose-5-phosphate 3-epimerase (EC 5.1.3.1), encoded by DARO_RS17780.
- Phosphate + D-Xylulose5-phosphate → H2O + Glyceraldehyde3-phosphate + Acetylphosphate in the cytosol. D-Xylulose 5-phosphate D-glyceraldehyde-3-phosphate-lyase (adding phosphate; acetyl-phosphate-forming) (EC 4.1.2.22, 4.1.2.9), encoded by DARO_RS10640.
- Glyceraldehyde3-phosphate + Sedoheptulose7-phosphate ⇌ D-fructose-6-phosphate + D-Erythrose4-phosphate in the cytosol. sedoheptulose-7-phosphate:D-glyceraldehyde-3-phosphate glyceronetransferase (EC 2.2.1.2), encoded by DARO_RS10635.
- Glyceraldehyde3-phosphate + Sedoheptulose7-phosphate ⇌ ribose-5-phosphate + D-Xylulose5-phosphate in the cytosol. Sedoheptulose-7-phosphate:D-glyceraldehyde-3-phosphate glycolaldehyde transferase (EC 2.2.1.1), encoded by DARO_RS18495 and DARO_RS18320.
- ATP + ribose-5-phosphate ⇌ AMP + H+ + PRPP in the cytosol. ATP:D-ribose-5-phosphate diphosphotransferase (EC 2.7.6.1), encoded by DARO_RS19035.

Genes: DARO_RS18175, DARO_RS17780, DARO_RS10685, DARO_RS10635, DARO_RS19035, DARO_RS10675, DARO_RS10640, DARO_RS18495, DARO_RS18320, DARO_RS10680

Subsystem: Pentose phosphate pathway